Cardiolipin Biosynthesis CL(i-12:0/16:0/16:0/i-21:0) (SMP0314925)

Organism: Mus musculus
Category: Metabolite Pathway / Metabolic

Summary:
Cardiolipin (CL) is an important component of the inner mitochondrial membrane where it constitutes about 20% of the total lipid composition. It is essential for the optimal function of numerous enzymes that are involved in mitochondrial energy metabolism (Wikipedia). Cardiolipin biosynthesis occurs mainly in the mitochondria, but there also exists an alternative synthesis route for CDP-diacylglycerol that takes place in the endoplasmic reticulum. This second route may supplement this pathway. All membrane-localized enzymes are coloured dark green in the image. First, dihydroxyacetone phosphate (or glycerone phosphate) from glycolysis is used by the cytosolic enzyme glycerol-3-phosphate dehydrogenase [NAD(+)] to synthesize sn-glycerol 3-phosphate. Second, the mitochondrial outer membrane enzyme glycerol-3-phosphate acyltransferase esterifies an acyl-group to the sn-1 position of sn-glycerol 3-phosphate to form 1-acyl-sn-glycerol 3-phosphate (lysophosphatidic acid or LPA). Third, the enzyme 1-acyl-sn-glycerol-3-phosphate acyltransferase converts LPA into phosphatidic acid (PA or 1,2-diacyl-sn-glycerol 3-phosphate) by esterifying an acyl-group to the sn-2 position of the glycerol backbone. PA is then transferred to the inner mitochondrial membrane to continue cardiolipin synthesis. Fourth, magnesium-dependent phosphatidate cytidylyltransferase catalyzes the conversion of PA into CDP-diacylglycerol. Fifth, CDP-diacylglycerol--glycerol-3-phosphate 3-phosphatidyltransferase synthesizes phosphatidylglycerophosphate (PGP). Sixth, phosphatidylglycerophosphatase and protein-tyrosine phosphatase dephosphorylates PGP to form phosphatidylglycerol (PG). Last, cardiolipin synthase catalyzes the synthesis of cardiolipin by transferring a phosphatidyl group from a second CDP-diacylglycerol to PG. It requires a divalent metal cation cofactor.

References:
PMID 3027100, PMID 3755721, PMID 3015943, PMID 1721057, PMID 16682971, PMID 16141072